bin19.mdl (vicru93/Community-scale-metabolic-modelling-in-AD): Fatty acid biosynthesis
Organism: an organism or community that the file does not name
36 reactions and 35 genes.
The model file names no subsystems; reactions are grouped by the subsystem or pathway that their identifiers have in BiGG, VMH, KEGG or MetaCyc, so a group may be only a fragment of its pathway.

reaction | equation | compartment | EC | gene rule | PMID
(3R)-3-Hydroxybutanoyl-[acyl-carrier-protein] hydro-lyase | (R)-3-Hydroxyoctanoyl-[acyl-carrier protein] <-> H2O + (2E)-Octenoyl-[acp] | cytosol | 4.2.1.59, 4.2.1.61, 4.2.1.58, 2.3.1.86, 2.3.1.85 | bin19.fa_assembly.RAST.CDS.1840 and bin19.fa_assembly.RAST.CDS.1445_mRNA and bin19.fa_assembly.RAST.CDS.1445 | -
Octanoyl-[acyl-carrier protein]:malonyl-CoA C-acyltransferase(decarboxylating, oxoacyl- and enoyl-reducing) | NADH + H+ + (2E)-Octenoyl-[acp] -> NAD + Octanoyl-ACP | cytosol | 1.3.1.9, 2.3.1.86 | bin19.fa_assembly.RAST.CDS.1447 | -
Octanoyl-[acyl-carrier protein]:malonyl-[acyl-carrier-protein] C-acyltransferase (decarboxylating) | Octanoyl-ACP + Malonyl-acyl-carrierprotein- -> CO2 + 3-oxodecanoyl-acp + ACP | cytosol | 2.3.1.179, 2.3.1.41, 2.3.1.86, 2.3.1.85, 2.3.1.180 | (bin19.fa_assembly.RAST.CDS.1448 and bin19.fa_assembly.RAST.CDS.1448_mRNA) or (bin19.fa_assembly.RAST.CDS.701_mRNA and bin19.fa_assembly.RAST.CDS.701) or (bin19.fa_assembly.RAST.CDS.696 and bin19.fa_assembly.RAST.CDS.1446 and bin19.fa_assembly.RAST.CDS.693_mRNA and bin19.fa_assembly.RAST.CDS.2227_mRNA and bin19.fa_assembly.RAST.CDS.2227 and bin19.fa_assembly.RAST.CDS.696_mRNA and bin19.fa_assembly.RAST.CDS.1446_mRNA and bin19.fa_assembly.RAST.CDS.693) | -
(3R)-3-Hydroxydecanoyl-[acyl-carrier-protein]:NADP+ oxidoreductase | NADP + (R)-3-Hydroxydecanoyl-[acyl-carrier protein] <-> NADPH + H+ + 3-oxodecanoyl-acp | cytosol | 1.1.1.100, 2.3.1.86, 2.3.1.85 | bin19.fa_assembly.RAST.CDS.1563 | -
[Acyl-carrier-protein] acetyltransferase | CoA + H+ + hexadecanoyl-acp <-> Palmitoyl-CoA + ACP | cytosol | - | bin19.fa_assembly.RAST.CDS.1920_mRNA and bin19.fa_assembly.RAST.CDS.1920 | -
Malonyl-CoA:[acyl-carrier-protein] S-malonyltransferase | H+ + Malonyl-CoA + ACP <-> CoA + Malonyl-acyl-carrierprotein- | cytosol | 2.3.1.39, 2.3.1.86, 2.3.1.85 | bin19.fa_assembly.RAST.CDS.694 and bin19.fa_assembly.RAST.CDS.2226_mRNA and bin19.fa_assembly.RAST.CDS.1920 and bin19.fa_assembly.RAST.CDS.700_mRNA and bin19.fa_assembly.RAST.CDS.2226 and bin19.fa_assembly.RAST.CDS.1920_mRNA and bin19.fa_assembly.RAST.CDS.694_mRNA and bin19.fa_assembly.RAST.CDS.700 | -
butyryl-[acyl-carrier protein]:malonyl-[acyl-carrier-protein] C-acyltransferase (decarboxylating) | Butyryl-ACP + Malonyl-acyl-carrierprotein- -> CO2 + 3-Oxohexanoyl-[acp] + ACP | cytosol | 2.3.1.179, 2.3.1.41, 2.3.1.86, 2.3.1.85, 2.3.1.180 | (bin19.fa_assembly.RAST.CDS.1448 and bin19.fa_assembly.RAST.CDS.1448_mRNA) or (bin19.fa_assembly.RAST.CDS.701_mRNA and bin19.fa_assembly.RAST.CDS.701) or (bin19.fa_assembly.RAST.CDS.696 and bin19.fa_assembly.RAST.CDS.1446 and bin19.fa_assembly.RAST.CDS.693_mRNA and bin19.fa_assembly.RAST.CDS.2227_mRNA and bin19.fa_assembly.RAST.CDS.2227 and bin19.fa_assembly.RAST.CDS.696_mRNA and bin19.fa_assembly.RAST.CDS.1446_mRNA and bin19.fa_assembly.RAST.CDS.693) | -
(3R)-3-Hydroxyhexanoyl-[acyl-carrier-protein]:NADP+ oxidoreductase | NADP + D-3-Hydroxyhexanoyl-[acp] <-> NADPH + 3-Oxohexanoyl-[acp] | cytosol | 1.1.1.100, 2.3.1.86, 2.3.1.85 | bin19.fa_assembly.RAST.CDS.1563 | -
acetyl-CoA:[acyl-carrier-protein] S-acetyltransferase | Acetyl-CoA + ACP <-> CoA + Acetyl-ACP | cytosol | 2.3.1.179, 2.3.1.38, 2.3.1.86, 2.3.1.85, 2.3.1.180 | bin19.fa_assembly.RAST.CDS.694 and bin19.fa_assembly.RAST.CDS.2226_mRNA and bin19.fa_assembly.RAST.CDS.700_mRNA and bin19.fa_assembly.RAST.CDS.2226 and bin19.fa_assembly.RAST.CDS.694_mRNA and bin19.fa_assembly.RAST.CDS.700 | -
Acyl-[acyl-carrier-protein]:malonyl-[acyl-carrier-protein] C-acyltransferase (decarboxylating) | Malonyl-acyl-carrierprotein- + Acetyl-ACP -> CO2 + Acetoacetyl-ACP + ACP | cytosol | 2.3.1.179, 2.3.1.41, 2.3.1.86, 2.3.1.85, 2.3.1.180 | (bin19.fa_assembly.RAST.CDS.1448 and bin19.fa_assembly.RAST.CDS.1448_mRNA) or (bin19.fa_assembly.RAST.CDS.701_mRNA and bin19.fa_assembly.RAST.CDS.701) or (bin19.fa_assembly.RAST.CDS.696 and bin19.fa_assembly.RAST.CDS.1446 and bin19.fa_assembly.RAST.CDS.693_mRNA and bin19.fa_assembly.RAST.CDS.2227_mRNA and bin19.fa_assembly.RAST.CDS.2227 and bin19.fa_assembly.RAST.CDS.696_mRNA and bin19.fa_assembly.RAST.CDS.1446_mRNA and bin19.fa_assembly.RAST.CDS.693) | -
(3R)-3-Hydroxybutanoyl-[acyl-carrier protein]:NADP+ oxidoreductase | NADP + (R)-3-Hydroxybutanoyl-[acyl-carrier protein] <-> NADPH + Acetoacetyl-ACP | cytosol | 1.1.1.100, 2.3.1.86, 2.3.1.85 | bin19.fa_assembly.RAST.CDS.1563 | -
hexanoyl-[acyl-carrier protein]:malonyl-[acyl-carrier-protein] C-acyltransferase (decarboxylating) | H+ + Hexanoyl-ACP + Malonyl-acyl-carrierprotein- -> CO2 + 3-oxooctanoyl-acp + ACP | cytosol | 2.3.1.179, 2.3.1.41, 2.3.1.86, 2.3.1.85, 2.3.1.180 | (bin19.fa_assembly.RAST.CDS.1448 and bin19.fa_assembly.RAST.CDS.1448_mRNA) or (bin19.fa_assembly.RAST.CDS.701_mRNA and bin19.fa_assembly.RAST.CDS.701) or (bin19.fa_assembly.RAST.CDS.696 and bin19.fa_assembly.RAST.CDS.1446 and bin19.fa_assembly.RAST.CDS.693_mRNA and bin19.fa_assembly.RAST.CDS.2227_mRNA and bin19.fa_assembly.RAST.CDS.2227 and bin19.fa_assembly.RAST.CDS.696_mRNA and bin19.fa_assembly.RAST.CDS.1446_mRNA and bin19.fa_assembly.RAST.CDS.693) | -
(3R)-3-Hydroxyoctanoyl-[acyl-carrier-protein]:NADP+ oxidoreductase | NADP + (R)-3-Hydroxyoctanoyl-[acyl-carrier protein] <-> NADPH + H+ + 3-oxooctanoyl-acp | cytosol | 1.1.1.100, 2.3.1.86, 2.3.1.85 | bin19.fa_assembly.RAST.CDS.1563 | -
FabH | Acetyl-CoA + Malonyl-acyl-carrierprotein- -> CoA + CO2 + Acetoacetyl-ACP | cytosol | 2.3.1.180 | bin19.fa_assembly.RAST.CDS.1448 | -
Decanoyl-[acyl-carrier protein]:malonyl-[acyl-carrier-protein] C-acyltransferase (decarboxylating) | Decanoyl-ACP + Malonyl-acyl-carrierprotein- -> CO2 + 3-oxododecanoyl-acp + ACP | cytosol | 2.3.1.179, 2.3.1.41, 2.3.1.86, 2.3.1.85, 2.3.1.180 | (bin19.fa_assembly.RAST.CDS.1448 and bin19.fa_assembly.RAST.CDS.1448_mRNA) or (bin19.fa_assembly.RAST.CDS.701_mRNA and bin19.fa_assembly.RAST.CDS.701) or (bin19.fa_assembly.RAST.CDS.696 and bin19.fa_assembly.RAST.CDS.1446 and bin19.fa_assembly.RAST.CDS.693_mRNA and bin19.fa_assembly.RAST.CDS.2227_mRNA and bin19.fa_assembly.RAST.CDS.2227 and bin19.fa_assembly.RAST.CDS.696_mRNA and bin19.fa_assembly.RAST.CDS.1446_mRNA and bin19.fa_assembly.RAST.CDS.693) | -
(3R)-3-Hydroxydodecanoyl-[acyl-carrier-protein]:NADP+ oxidoreductase | NADP + D-3-Hydroxydodecanoyl-[acp] <-> NADPH + 3-oxododecanoyl-acp | cytosol | 1.1.1.100, 2.3.1.86, 2.3.1.85 | bin19.fa_assembly.RAST.CDS.1563 | -
dodecanoyl-[acyl-carrier-protein]:malonyl-[acyl-carrier-protein] C-acyltransferase (decarboxylating) | Dodecanoyl-ACP + Malonyl-acyl-carrierprotein- -> CO2 + 3-oxotetradecanoyl-acp + ACP | cytosol | 2.3.1.179, 2.3.1.41, 2.3.1.86, 2.3.1.85, 2.3.1.180 | (bin19.fa_assembly.RAST.CDS.1448 and bin19.fa_assembly.RAST.CDS.1448_mRNA) or (bin19.fa_assembly.RAST.CDS.701_mRNA and bin19.fa_assembly.RAST.CDS.701) or (bin19.fa_assembly.RAST.CDS.696 and bin19.fa_assembly.RAST.CDS.1446 and bin19.fa_assembly.RAST.CDS.693_mRNA and bin19.fa_assembly.RAST.CDS.2227_mRNA and bin19.fa_assembly.RAST.CDS.2227 and bin19.fa_assembly.RAST.CDS.696_mRNA and bin19.fa_assembly.RAST.CDS.1446_mRNA and bin19.fa_assembly.RAST.CDS.693) | -
(3R)-3-Hydroxytetradecanoyl-[acyl-carrier-protein]:NADP+ oxidoreductase | NADP + HMA <-> NADPH + 3-oxotetradecanoyl-acp | cytosol | 1.1.1.100, 2.3.1.86, 2.3.1.85 | bin19.fa_assembly.RAST.CDS.1563 | -
Tetradecanoyl-[acyl-carrier protein]:malonyl-[acyl-carrier-protein] C-acyltransferase (decarboxylating) | Myristoyl-ACP + Malonyl-acyl-carrierprotein- -> CO2 + 3-oxohexadecanoyl-acp + ACP | cytosol | 2.3.1.179, 2.3.1.41, 2.3.1.86, 2.3.1.85, 2.3.1.180 | (bin19.fa_assembly.RAST.CDS.1448 and bin19.fa_assembly.RAST.CDS.1448_mRNA) or (bin19.fa_assembly.RAST.CDS.701_mRNA and bin19.fa_assembly.RAST.CDS.701) or (bin19.fa_assembly.RAST.CDS.696 and bin19.fa_assembly.RAST.CDS.1446 and bin19.fa_assembly.RAST.CDS.693_mRNA and bin19.fa_assembly.RAST.CDS.2227_mRNA and bin19.fa_assembly.RAST.CDS.2227 and bin19.fa_assembly.RAST.CDS.696_mRNA and bin19.fa_assembly.RAST.CDS.1446_mRNA and bin19.fa_assembly.RAST.CDS.693) | -
(3R)-3-Hydroxypalmitoyl-[acyl-carrier-protein]:NADP+ oxidoreductase | NADP + R-3-hydroxypalmitoyl-acyl-carrierprotein- <-> NADPH + 3-oxohexadecanoyl-acp | cytosol | 1.1.1.100, 2.3.1.86, 2.3.1.85 | bin19.fa_assembly.RAST.CDS.1563 | -
biotin-carboxyl-carrier-protein:carbon-dioxide ligase (ADP-forming) | ATP + H2CO3 + Holo-[carboxylase] -> ADP + Phosphate + H+ + Carboxybiotin-carboxyl-carrier protein | cytosol | 6.3.4.14 | bin19.fa_assembly.RAST.CDS.539 | -
(3R)-3-Hydroxybutanoyl-[acyl-carrier-protein] hydro-lyase | (R)-3-Hydroxybutanoyl-[acyl-carrier protein] <-> H2O + But-2-enoyl-[acyl-carrier protein] | cytosol | 4.2.1.58 | bin19.fa_assembly.RAST.CDS.1840 and bin19.fa_assembly.RAST.CDS.1445_mRNA and bin19.fa_assembly.RAST.CDS.1445 | -
Butyryl-[acyl-carrier protein]:malonyl-CoA C-acyltransferase(decarboxylating, oxoacyl- and enoyl-reducing) | NADH + 2 H+ + But-2-enoyl-[acyl-carrier protein] -> NAD + Butyryl-ACP | cytosol | 1.3.1.9, 2.3.1.86 | bin19.fa_assembly.RAST.CDS.1447 | -
(3R)-3-Hydroxypalmitoyl-[acyl-carrier-protein] hydro-lyase | HMA <-> H2O + (2E)-Tetradecenoyl-[acp] | cytosol | 4.2.1.59, 4.2.1.61, 2.3.1.86, 2.3.1.85 | bin19.fa_assembly.RAST.CDS.1840 and bin19.fa_assembly.RAST.CDS.1445_mRNA and bin19.fa_assembly.RAST.CDS.1445 | -
Tetradecanoyl-[acyl-carrier protein]:malonyl-CoA C-acyltransferase(decarboxylating, oxoacyl- and enoyl-reducing) | NADH + 2 H+ + (2E)-Tetradecenoyl-[acp] -> NAD + Myristoyl-ACP | cytosol | 1.3.1.9, 2.3.1.86 | bin19.fa_assembly.RAST.CDS.1447 | -
fatty-acid--CoA ligase (hexadecenoate), peroxisomal | ATP + CoA + hexadecenoate -> PPi + AMP + Hexadecenoyl-CoA | cytosol | - | bin19.fa_assembly.RAST.CDS.654 and bin19.fa_assembly.RAST.CDS.2202 and bin19.fa_assembly.RAST.CDS.1651 and bin19.fa_assembly.RAST.CDS.2202_mRNA and bin19.fa_assembly.RAST.CDS.145 and bin19.fa_assembly.RAST.CDS.145_mRNA and bin19.fa_assembly.RAST.CDS.654_mRNA and bin19.fa_assembly.RAST.CDS.1651_mRNA | -
(3R)-3-Hydroxybutanoyl-[acyl-carrier-protein] hydro-lyase | D-3-Hydroxyhexanoyl-[acp] <-> H2O + (2E)-Hexenoyl-[acp] | cytosol | 4.2.1.59, 2.3.1.85, 2.3.1.86, 4.2.1.58 | bin19.fa_assembly.RAST.CDS.1840 and bin19.fa_assembly.RAST.CDS.1445_mRNA and bin19.fa_assembly.RAST.CDS.1445 | -
Hexanoyl-[acyl-carrier protein]:malonyl-CoA C-acyltransferase(decarboxylating, oxoacyl- and enoyl-reducing) | NADH + H+ + (2E)-Hexenoyl-[acp] -> NAD + Hexanoyl-ACP | cytosol | 1.3.1.9, 2.3.1.86 | bin19.fa_assembly.RAST.CDS.1447 | -
Palmitate:CoA ligase (AMP-forming) | ATP + CoA + Palmitate -> PPi + AMP + H+ + Palmitoyl-CoA | cytosol | 6.2.1.3 | bin19.fa_assembly.RAST.CDS.654 and bin19.fa_assembly.RAST.CDS.2202 and bin19.fa_assembly.RAST.CDS.1651 and bin19.fa_assembly.RAST.CDS.2202_mRNA and bin19.fa_assembly.RAST.CDS.145 and bin19.fa_assembly.RAST.CDS.145_mRNA and bin19.fa_assembly.RAST.CDS.654_mRNA and bin19.fa_assembly.RAST.CDS.1651_mRNA | -
(3R)-3-Hydroxybutanoyl-[acyl-carrier-protein] hydro-lyase | D-3-Hydroxydodecanoyl-[acp] <-> H2O + (2E)-Dodecenoyl-[acp] | cytosol | 4.2.1.59, 4.2.1.60, 4.2.1.61, 2.3.1.86, 4.2.1.58, 2.3.1.85 | bin19.fa_assembly.RAST.CDS.1840 and bin19.fa_assembly.RAST.CDS.1445_mRNA and bin19.fa_assembly.RAST.CDS.1445 | -
Dodecanoyl-[acyl-carrier protein]:malonyl-CoA C-acyltransferase(decarboxylating, oxoacyl- and enoyl-reducing) | NADH + 2 H+ + (2E)-Dodecenoyl-[acp] -> NAD + Dodecanoyl-ACP | cytosol | 1.3.1.9, 2.3.1.86 | bin19.fa_assembly.RAST.CDS.1447 | -
Acetyl-CoA:carbon-dioxide ligase (ADP-forming) | ATP + Acetyl-CoA + H2CO3 -> ADP + Phosphate + H+ + Malonyl-CoA | cytosol | 6.4.1.2 | bin19.fa_assembly.RAST.CDS.1574 | -
(3R)-3-Hydroxypalmitoyl-[acyl-carrier-protein] hydro-lyase | R-3-hydroxypalmitoyl-acyl-carrierprotein- <-> H2O + (2E)-Hexadecenoyl-[acp] | cytosol | 4.2.1.61, 2.3.1.86, 2.3.1.85 | bin19.fa_assembly.RAST.CDS.1840 and bin19.fa_assembly.RAST.CDS.1445_mRNA and bin19.fa_assembly.RAST.CDS.1445 | -
Hexadecanoyl-[acyl-carrier protein]:malonyl-CoA C-acyltransferase(decarboxylating, oxoacyl- and enoyl-reducing) | NADH + H+ + (2E)-Hexadecenoyl-[acp] -> NAD + hexadecanoyl-acp | cytosol | 1.3.1.9, 2.3.1.86 | bin19.fa_assembly.RAST.CDS.1447 | -
(3R)-3-Hydroxybutanoyl-[acyl-carrier-protein] hydro-lyase | (R)-3-Hydroxydecanoyl-[acyl-carrier protein] <-> H2O + H+ + (2E)-Decenoyl-[acp] | cytosol | 4.2.1.60, 4.2.1.61, 4.2.1.58, 2.3.1.86, 2.3.1.85 | bin19.fa_assembly.RAST.CDS.1840 and bin19.fa_assembly.RAST.CDS.1445_mRNA and bin19.fa_assembly.RAST.CDS.1445 | -
Decanoyl-[acyl-carrier protein]:malonyl-CoA C-acyltransferase(decarboxylating, oxoacyl- and enoyl-reducing) | NADH + 2 H+ + (2E)-Decenoyl-[acp] -> NAD + Decanoyl-ACP | cytosol | 1.3.1.9, 2.3.1.86 | bin19.fa_assembly.RAST.CDS.1447 | -